A KEGG organism pathway
Organism: Salmonella enterica subsp. enterica serovar Cubana (Prokaryotes > Bacteria > Enterobacteria > Salmonella)
Derived from the reference map by orthology, which does not show that the pathway is active here.

[Reaction sequence 1]
(1) Sulfate <=> Adenylyl sulfate. ATP + Sulfate <=> Diphosphate + Adenylyl sulfate (R00529, EC 2.7.7.4). Catalysed by sulfate adenylyltransferase subunit 1: cysN (CFSAN002050_20985); sulfate adenylyltransferase subunit 2: CFSAN002050_20990.
(2) Adenylyl sulfate => 3'-Phosphoadenylyl sulfate. ATP + Adenylyl sulfate <=> ADP + 3'-Phosphoadenylyl sulfate (R00509, EC 2.7.1.25). Catalysed by adenylylsulfate kinase: CFSAN002050_20980.
(3) 3'-Phosphoadenylyl sulfate => Sulfite. Thioredoxin + 3'-Phosphoadenylyl sulfate <=> Thioredoxin disulfide + Sulfite + Adenosine 3',5'-bisphosphate (R02021, EC 1.8.4.8). Catalysed by phosphoadenosine phosphosulfate reductase: CFSAN002050_21055.
(4) Sulfite <=> Hydrogen sulfide. Hydrogen sulfide + 3 NADP+ + 3 H2O <=> Sulfite + 3 NADPH + 3 H+ (R00858, EC 1.8.1.2). Catalysed by sulfite reductase (NADPH) flavoprotein alpha-component: cysJ (CFSAN002050_21065), CFSAN002050_01045; sulfite reductase (NADPH) hemoprotein beta-component: CFSAN002050_21060; anaerobic sulfite reductase subunit C: CFSAN002050_19700; anaerobic sulfite reductase subunit A: CFSAN002050_19690; anaerobic sulfite reductase subunit B: CFSAN002050_19695.

[Reaction sequence 2]
(1) L-Serine => O-Acetyl-L-serine. L-Serine + Acetyl-CoA <=> O-Acetyl-L-serine + CoA (R00586, EC 2.3.1.30). Catalysed by serine O-acetyltransferase: cysE (CFSAN002050_25465).
(2) O-Acetyl-L-serine + Hydrogen sulfide => L-Cysteine. O-Acetyl-L-serine + Hydrogen sulfide <=> L-Cysteine + Acetate (R00897, EC 2.5.1.47). Catalysed by cysteine synthase: CFSAN002050_08900, CFSAN002050_19090.

[Further reactions]
- 3'-Phosphoadenylyl sulfate => Adenylyl sulfate. 3'-Phosphoadenylyl sulfate + H2O <=> Adenylyl sulfate + Orthophosphate (R00508, EC 3.1.3.7). Catalysed by 3'(2'), 5'-bisphosphate nucleotidase: CFSAN002050_05425.
- Sulfite <=> Hydrogen sulfide. Sulfite + 3 NADH + 3 H+ <=> Hydrogen sulfide + 3 NAD+ + 3 H2O (R10146). Catalysed by anaerobic sulfite reductase subunit C: CFSAN002050_19700; anaerobic sulfite reductase subunit A: CFSAN002050_19690; anaerobic sulfite reductase subunit B: CFSAN002050_19695.
- O-Succinyl-L-homoserine + Hydrogen sulfide => Succinate + L-Homocysteine. O-Succinyl-L-homoserine + Hydrogen sulfide <=> L-Homocysteine + Succinate (R01288, EC 2.5.1.48). Catalysed by cystathionine gamma-synthase: CFSAN002050_03340.
- Dimethyl sulfoxide => Dimethyl sulfide. Dimethyl sulfide + Menaquinone + H2O <=> Dimethyl sulfoxide + Menaquinol (R09501, EC 1.8.5.3). Catalysed by anaerobic dimethyl sulfoxide reductase subunit A: CFSAN002050_11170; anaerobic dimethyl sulfoxide reductase subunit B: CFSAN002050_13890, CFSAN002050_04780, CFSAN002050_11175; anaerobic dimethyl sulfoxide reductase subunit C: CFSAN002050_04785, CFSAN002050_11180.
- Thiosulfate => Sulfite. Thiosulfate + Cyanide ion <=> Sulfite + Thiocyanate (R01931, EC 2.8.1.1). Catalysed by thiosulfate/3-mercaptopyruvate sulfurtransferase: CFSAN002050_19615; thiosulfate sulfurtransferase: CFSAN002050_24575.
- Thiosulfate <=> Hydrogen sulfide + Sulfite. Thiosulfate + Menaquinol <=> Sulfite + Hydrogen sulfide + Menaquinone (R10149, EC 1.8.5.5). Catalysed by thiosulfate reductase / polysulfide reductase chain A: CFSAN002050_17285; thiosulfate reductase electron transport protein: CFSAN002050_17280; thiosulfate reductase cytochrome b subunit: CFSAN002050_17275.
- Tetrathionate => Thiosulfate. Tetrathionate + 2 e- <=> 2 Thiosulfate (R10150). Catalysed by tetrathionate reductase subunit A: CFSAN002050_13310; tetrathionate reductase subunit B: CFSAN002050_13320; tetrathionate reductase subunit C: CFSAN002050_13315.
- L-Homoserine => O-Succinyl-L-homoserine. Succinyl-CoA + L-Homoserine <=> CoA + O-Succinyl-L-homoserine (R01777, EC 2.3.1.46). Catalysed by homoserine O-succinyltransferase/O-acetyltransferase: CFSAN002050_03725.

[Other genes on the map]
- CFSAN002050_19170: thiosulfate transporter subunit [K02048]
- CFSAN002050_03205: sulfate transporter subunit [K23163]
- CFSAN002050_19165: sulfate/thiosulfate transporter subunit [K02046]
- cysW (CFSAN002050_19160): sulfate/thiosulfate transporter permease subunit [K02047]
- CFSAN002050_19155: sulfate ABC transporter ATP-binding protein [K02045; EC 7.3.2.3]

Name of this pathway: Sulfur metabolism - Salmonella enterica subsp. enterica serovar Cubana
KEGG pathway seec00920
Class: Metabolism > Energy metabolism

[Modules complete in this genome]
- Cysteine biosynthesis, serine => cysteine (M00021)
- Assimilatory sulfate reduction, sulfate => H2S (M00176)
